One subsystem of AGORA 1.03 Bacillus amyloliquefaciens subsp. amyloliquefaciens DC-12, a genome-scale metabolic model of Bacillus amyloliquefaciens subsp. amyloliquefaciens DC-12: 25 reactions and 26 genes.

1. 2-dehydro-3-deoxy-D-gluconate-6-phosphate
   2-Dehydro-3-deoxy-D-gluconate 6-phosphate <=> Glyceraldehyde 3-phosphate + pyruvate  (cytosol)
   Genes: g.207940.CDS.1337 and g.207940.CDS.1337

2. 2-Deoxy-D-ribose-5-phosphate acetaldehyde-lyase
   2-deoxy-D-ribose 5-phosphate(2-) <=> acetaldehyde + Glyceraldehyde 3-phosphate  (cytosol)
   Genes: g.207940.CDS.2768

3. Transaldolase, EC 2.2.1.2
   Glyceraldehyde 3-phosphate + Sedoheptulose 7-phosphate <=> D-Erythrose 4-phosphate + D-Fructose 6-phosphate  (cytosol)
   Genes: g.207940.CDS.2185

4. Sedoheptulose 1,7-bisphosphate D-glyceraldehyde-3-phosphate-lyase, EC 4.1.2, 4.1.2.13
   Sedoheptulose 1,7-bisphosphate <=> Dihydroxyacetone phosphate + D-Erythrose 4-phosphate  (cytosol)
   Genes: g.207940.CDS.2301

5. Transketolase, EC 2.2.1.1
   D-Erythrose 4-phosphate + D-xylulose 5-phosphate(2-) <=> D-Fructose 6-phosphate + Glyceraldehyde 3-phosphate  (cytosol)
   Genes: g.207940.CDS.1648

6. Transketolase, EC 2.2.1.1
   alpha-D-Ribose 5-phosphate + D-xylulose 5-phosphate(2-) <=> Glyceraldehyde 3-phosphate + Sedoheptulose 7-phosphate  (cytosol)
   Genes: g.207940.CDS.1648

7. ATPSedoheptulose 7-phosphate 1-phosphotransferase, EC 2.7.1, 2.7.1.11
   ATP + Sedoheptulose 7-phosphate => ADP + H+ + Sedoheptulose 1,7-bisphosphate  (cytosol)
   Genes: g.207940.CDS.2511 or (g.207940.CDS.3994 or g.207940.CDS.4085)

8. beta-D-Glucose-6-phosphateNADP+ 1-oxoreductase, EC 1.1.1.363, 1.1.1.49
   beta-D-glucose 6-phosphate + NADP+ <=> 6-phospho-D-glucono-1,5-lactone + H+ + NADPH  (cytosol)
   Genes: g.207940.CDS.1780

9. Glucose 6-Phosphate Dehydrogenase, EC 1.1.1.363, 1.1.1.49
   D-Glucose 6-phosphate + NADP+ <=> 6-phospho-D-glucono-1,5-lactone + H+ + NADPH  (cytosol)
   Genes: g.207940.CDS.1780

10. 6-Phosphogluconolactonase, EC 3.1.1.31
   6-phospho-D-glucono-1,5-lactone + H2O => 6-Phospho-D-gluconate + H+  (cytosol)
   Genes: g.207940.CDS.193

11. Phosphogluconate Dehydrogenase, EC 1.1.1.351, 1.1.1.44
   6-Phospho-D-gluconate + NADP+ => CO2 + NADPH + D-ribulose 5-phosphate(2-)  (cytosol)
   Genes: g.207940.CDS.1563

12. Ribulose 5-Phosphate 3-Epimerase, EC 5.1.3.1
   D-ribulose 5-phosphate(2-) <=> D-xylulose 5-phosphate(2-)  (cytosol)
   Genes: g.207940.CDS.234 or g.207940.CDS.2697

13. Ribose-5-Phosphate Isomerase, EC 5.3.1.6
   alpha-D-Ribose 5-phosphate <=> D-ribulose 5-phosphate(2-)  (cytosol)
   Genes: g.207940.CDS.2315

14. phosphogluconate dehydrogenase, NAD-dependent
   6-Phospho-D-gluconate + NAD+ => CO2 + NADH + D-ribulose 5-phosphate(2-)  (cytosol)
   Genes: g.207940.CDS.1563

15. beta-D-Glucose:NAD+ 1-oxoreductase
   beta D-glucose + NAD+ <=> Gluconolactone + H+ + NADH  (cytosol)
   Genes: (g.207940.CDS.3565 or g.207940.CDS.751 or g.207940.CDS.3410) or (g.207940.CDS.3565 or g.207940.CDS.751 or g.207940.CDS.3410)

16. D-Glucono-1,5-lactone lactonohydrolase
   Gluconolactone + H2O <=> D-gluconate + H+  (cytosol)
   Genes: g.207940.CDS.3685

17. gluconokinase, EC 2.7.1.12
   ATP + D-gluconate => 6-Phospho-D-gluconate + ADP + H+  (cytosol)
   Genes: g.207940.CDS.3378 or g.207940.CDS.3378

18. beta-D-Glucose:NADP+ 1-oxoreductase
   beta D-glucose + NADP+ <=> Gluconolactone + H+ + NADPH  (cytosol)
   Genes: (g.207940.CDS.3410 or g.207940.CDS.751 or g.207940.CDS.3565) or (g.207940.CDS.3410 or g.207940.CDS.751 or g.207940.CDS.3565)

19. Phosphopentomutase, EC 5.4.2, 5.4.2.2, 5.4.2.7
   alpha-D-Ribose 1-phosphate <=> alpha-D-Ribose 5-phosphate  (cytosol)
   Genes: g.207940.CDS.1014 or g.207940.CDS.432 or g.207940.CDS.1126

20. Phosphoribosylpyrophosphate Synthetase, EC 2.7.6.1
   ATP + alpha-D-Ribose 5-phosphate <=> AMP + H+ + 5-Phospho-alpha-D-ribose 1-diphosphate  (cytosol)
   Genes: g.207940.CDS.4067

21. Ribokinase, EC 2.7.1.15
   ATP + D-ribose => ADP + H+ + alpha-D-Ribose 5-phosphate  (cytosol)

22. D-Ribulokinase
   ATP + D-ribulose => ADP + H+ + D-ribulose 5-phosphate(2-)  (cytosol)
   Genes: g.207940.CDS.2071 or g.207940.CDS.2253

23. L-ribulokinase (L-ribulose), EC 2.7.1.16
   ATP + L-Ribulose => ADP + H+ + L-Ribulose 5-phosphate  (cytosol)
   Genes: g.207940.CDS.2071

24. Xylulokinase, EC 2.7.1.17
   ATP + D-xylulose => ADP + H+ + D-xylulose 5-phosphate(2-)  (cytosol)
   Genes: g.207940.CDS.1313

25. 2-Deoxy-D-Ribose 1-Phosphate 1, 5-Phosphomutase Ec:5.4.2.7
   2-Deoxy-D-ribose 1-phosphate <=> 2-deoxy-D-ribose 5-phosphate(2-)  (cytosol)
   Genes: g.207940.CDS.1014 or g.207940.CDS.1126

Subsystem: Pentose phosphate pathway